Sulfur metabolism - Arthrobacter sp. ZXY-2
KEGG pathway arx00920
Organism: Arthrobacter sp. ZXY-2 (Prokaryotes > Bacteria > Actinomycetota > Arthrobacter)
Projected from a reference pathway through KEGG orthologs, so not all of it need apply to this organism.
Class: Metabolism > Energy metabolism

Sulfur is an essential element for life and the metabolism of organic sulfur compounds plays an important role in the global sulfur cycle. Sulfur occurs in various oxidation states ranging from +6 in sulfate to -2 in sulfide (H2S). Sulfate reduction can occur in both an energy consuming assimilatory pathway and an energy producing dissimilatory pathway. The assimilatory pathway, which is found in a wide range of organisms, produces reduced sulfur compounds for the biosynthesis of S-containing amino acids and does not lead to direct excretion of sulfide. In the dissimilatory pathway, which is restricted to obligatory anaerobic bacterial and archaeal lineages, sulfate (or sulfur) is the terminal electron acceptor of the respiratory chain producing large quantities of inorganic sulfide. Both pathways start from the activation of sulfate by reaction with ATP to form adenylyl sulfate (APS). In the assimilatory pathway APS is converted to 3'-phosphoadenylyl sulfate (PAPS) and then reduced to sulfite, and sulfite is further reduced to sulfide by the assimilatory sulfite reductase. In the dissimilatory pathway APS is directly reduced to sulfite, and sulfite is further reduced to sulfide by the dissimilatory sulfite reductase. The capacity for oxidation of sulfur is quite widespread among bacteria and archaea, comprising phototrophs and chemolithoautotrophs. The SOX (sulfur-oxidation) system is a well-known sulfur oxidation pathway and is found in both photosynthetic and non-photosynthetic sulfur-oxidizing bacteria. Green sulfur bacteria and purple sulfur bacteria carry out anoxygenic photosynthesis with reduced sulfur compounds such as sulfide and elemental sulfur, as well as thiosulfate (in some species with the SOX system), as the electron donor for photoautotrophic growth. In some chemolithoautotrophic sulfur oxidizers (such as Thiobacillus denitrificans), it has been suggested that dissimilatory sulfur reduction enzymes operate in the reverse direction, forming a sulfur oxidation pathway from sulfite to APS and then to sulfate.

Assimilatory sulfate reduction, sulfate => H2S (module M00176, complete in this genome)
(1) Sulfate <=> Adenylyl sulfate. ATP + Sulfate <=> Diphosphate + Adenylyl sulfate (R00529, EC 2.7.7.4). Catalysed by sulfate adenylyltransferase subunit 1: cysN (ARZXY2_594); sulfate adenylyltransferase subunit 2: cysD (ARZXY2_593).
(2) Adenylyl sulfate => 3'-Phosphoadenylyl sulfate. ATP + Adenylyl sulfate <=> ADP + 3'-Phosphoadenylyl sulfate (R00509, EC 2.7.1.25). Catalysed by adenylylsulfate kinase: ARZXY2_4902.
(3) 3'-Phosphoadenylyl sulfate => Sulfite. Thioredoxin + 3'-Phosphoadenylyl sulfate <=> Thioredoxin disulfide + Sulfite + Adenosine 3',5'-bisphosphate (R02021, EC 1.8.4.8). Catalysed by phosphoadenosine phosphosulfate reductase: cysH (ARZXY2_592).
(4) Sulfite <=> Hydrogen sulfide. Hydrogen sulfide + 3 NADP+ + 3 H2O <=> Sulfite + 3 NADPH + 3 H+ (R00858, EC 1.8.1.2). Catalysed by sulfite reductase (NADPH) flavoprotein alpha-component: cysJ (ARZXY2_4680), cysJ (ARZXY2_1496). Alternatively: Hydrogen sulfide + 6 Oxidized ferredoxin + 3 H2O <=> Sulfite + 6 Reduced ferredoxin + 6 H+ (R00859, EC 1.8.7.1). Catalysed by sulfite reductase (ferredoxin): sir (ARZXY2_591).

Cysteine biosynthesis, serine => cysteine (module M00021, complete in this genome)
(1) L-Serine => O-Acetyl-L-serine. L-Serine + Acetyl-CoA <=> O-Acetyl-L-serine + CoA (R00586, EC 2.3.1.30). Catalysed by serine O-acetyltransferase: cysE (ARZXY2_1550).
(2) O-Acetyl-L-serine + Hydrogen sulfide => L-Cysteine. O-Acetyl-L-serine + Hydrogen sulfide <=> L-Cysteine + Acetate (R00897, EC 2.5.1.47). Catalysed by cysteine synthase: cysK (ARZXY2_1061), cysK (ARZXY2_1551).

Further reactions
O-Succinyl-L-homoserine + Hydrogen sulfide => Succinate + L-Homocysteine. O-Succinyl-L-homoserine + Hydrogen sulfide <=> L-Homocysteine + Succinate (R01288, EC 2.5.1.48, 2.5.1.-). Catalysed by cystathionine gamma-synthase: metB (ARZXY2_641), metB (ARZXY2_3141); O-succinylhomoserine sulfhydrylase: metZ (ARZXY2_91).
Thiosulfate => Sulfite. Thiosulfate + Cyanide ion <=> Sulfite + Thiocyanate (R01931, EC 2.8.1.1). Catalysed by thiosulfate/3-mercaptopyruvate sulfurtransferase: sseA (ARZXY2_1062), sseA (ARZXY2_2185).
L-Homoserine => O-Succinyl-L-homoserine. Succinyl-CoA + L-Homoserine <=> CoA + O-Succinyl-L-homoserine (R01777, EC 2.3.1.46). Catalysed by homoserine O-acetyltransferase/O-succinyltransferase: metX (ARZXY2_2567).
Alkanesulfonate => Sulfite. Alkanesulfonate + Reduced FMN + Oxygen <=> Aldehyde + FMN + Sulfite + H2O (R07210, EC 1.14.14.5). Catalysed by FMN reductase: ssuE (ARZXY2_3953).
Methanesulfonic acid => Sulfite. Methanesulfonic acid + Reduced FMN + Oxygen <=> FMN + Sulfite + H2O + Formaldehyde (R10206, EC 1.14.14.34, 1.14.14.5). Catalysed by FMN reductase: ssuE.

Other genes on the map
ARZXY2_596: sulfonate ABC transporter substrate-binding protein [K15553]
ARZXY2_598: sulfate ABC transporter permease [K15554]
ARZXY2_597: sulfate ABC transporter ATP-binding protein [K15555; EC 7.6.2.14]

Modules complete in this genome
Cysteine biosynthesis, serine => cysteine (M00021)
Assimilatory sulfate reduction, sulfate => H2S (M00176)
